Glycerophospholipid metabolism - Yersinia pestis Nepal516 (biovar Antiqua)
KEGG pathway ypn00564
Organism: Yersinia pestis Nepal516 (biovar Antiqua) (Prokaryotes > Bacteria > Enterobacteria > Yersinia)
Projected from a reference pathway through KEGG orthologs, so not all of it need apply to this organism.
Class: Metabolism > Lipid metabolism

Phosphatidylethanolamine (PE) biosynthesis, PA => PS => PE (module M00093, complete in this genome):
Step 1: Phosphatidate => CDP-diacylglycerol. CTP + Phosphatidate <=> Diphosphate + CDP-diacylglycerol (R01799, EC 2.7.7.41). Catalysed by phosphatidate cytidylyltransferase: YPN_1025, YPN_2950.
Step 2: CDP-diacylglycerol => Phosphatidylserine. CDP-diacylglycerol + L-Serine <=> CMP + Phosphatidylserine (R01800, EC 2.7.8.8). Catalysed by CDP-diacylglycerol---serine O-phosphatidyltransferase: YPN_0823.
Step 3: Phosphatidylserine => Phosphatidylethanolamine. Phosphatidylserine <=> Phosphatidylethanolamine + CO2 (R02055, EC 4.1.1.65). Catalysed by phosphatidylserine decarboxylase: YPN_3307.

Further reactions:
* 1,2-Diacyl-sn-glycerol => Phosphatidate. ATP + 1,2-Diacyl-sn-glycerol <=> ADP + Phosphatidate (R02240, EC 2.7.1.107). Catalysed by diacylglycerol kinase (ATP): YPN_3356.
* Phosphatidylcholine => 1-Acyl-sn-glycero-3-phosphocholine. Phosphatidylcholine + H2O <=> 1-Acyl-sn-glycero-3-phosphocholine + Fatty acid (R01315, EC 3.1.1.4). Catalysed by phospholipase A1/A2: YPN_0130.
* Phosphatidylcholine => 2-Acyl-sn-glycero-3-phosphocholine. Phosphatidylcholine + H2O <=> 2-Acyl-sn-glycero-3-phosphocholine + Fatty acid (R01316, EC 3.1.1.32). Catalysed by phospholipase A1/A2: YPN_0130.
* sn-Glycero-3-phosphocholine => sn-Glycerol 3-phosphate + Choline. sn-Glycero-3-phosphocholine + H2O <=> Choline + sn-Glycerol 3-phosphate (R01030, EC 3.1.4.46). Catalysed by glycerophosphoryl diester phosphodiesterase: YPN_0137, YPN_0172.
* sn-Glycerol 3-phosphate <=> Glycerone phosphate. sn-Glycerol 3-phosphate + NAD+ <=> Glycerone phosphate + NADH + H+ (R00842, EC 1.1.1.94). Catalysed by glycerol-3-phosphate dehydrogenase (NAD(P)+): YPN_3782.
* 1-Acyl-sn-glycerol 3-phosphate => Phosphatidate. Phosphatidate + CoA <=> 1-Acyl-sn-glycerol 3-phosphate + Acyl-CoA (R02241, EC 2.3.1.51). Catalysed by 1-acyl-sn-glycerol-3-phosphate acyltransferase: YPN_0530.
* sn-Glycerol 3-phosphate <=> Glycerone phosphate. sn-Glycerol 3-phosphate + NADP+ <=> Glycerone phosphate + NADPH + H+ (R00844, EC 1.1.1.94). Catalysed by glycerol-3-phosphate dehydrogenase (NAD(P)+): YPN_3782.
* sn-Glycerol 3-phosphate <=> Glycerone phosphate. sn-Glycerol 3-phosphate + FAD <=> Glycerone phosphate + FADH2 (R00848, EC 1.1.5.3). Catalysed by glycerol-3-phosphate dehydrogenase: YPN_0138, YPN_3585; glycerol-3-phosphate dehydrogenase subunit B: YPN_0139; glycerol-3-phosphate dehydrogenase subunit C: YPN_0140.
* sn-Glycerol 3-phosphate => 1-Acyl-sn-glycerol 3-phosphate. sn-Glycerol 3-phosphate + Acyl-CoA <=> 1-Acyl-sn-glycerol 3-phosphate + CoA (R00851, EC 2.3.1.15). Catalysed by glycerol-3-phosphate O-acyltransferase: YPN_3357.
* sn-Glycerol 3-phosphate => 1-Acyl-sn-glycerol 3-phosphate. Acyl phosphate + sn-Glycerol 3-phosphate <=> 1-Acyl-sn-glycerol 3-phosphate + Orthophosphate (R12241, EC 2.3.1.275). Catalysed by acyl phosphate:glycerol-3-phosphate acyltransferase: YPN_0507.
* Phosphatidylserine => 2-Acyl-sn-glycero-3-phosphoserine. Phosphatidylserine + H2O <=> 2-Acyl-sn-glycero-3-phosphoserine + Fatty acid (R04034, EC 3.1.1.32). Catalysed by phospholipase A1/A2: YPN_0130.
* Phosphatidylethanolamine => 1-Acyl-sn-glycero-3-phosphoethanolamine. Phosphatidylethanolamine + H2O <=> 1-Acyl-sn-glycero-3-phosphoethanolamine + Fatty acid (R02053, EC 3.1.1.4). Catalysed by phospholipase A1/A2: YPN_0130.
* sn-Glycero-3-phosphoethanolamine => Ethanolamine + sn-Glycerol 3-phosphate. sn-Glycero-3-phosphoethanolamine + H2O <=> Ethanolamine + sn-Glycerol 3-phosphate (R01470, EC 3.1.4.46). Catalysed by glycerophosphoryl diester phosphodiesterase: YPN_0137, YPN_0172.
* Phosphatidylethanolamine => 2-Acyl-sn-glycero-3-phosphoethanolamine. Phosphatidylethanolamine + H2O <=> 2-Acyl-sn-glycero-3-phosphoethanolamine + Fatty acid (R02054, EC 3.1.1.32). Catalysed by phospholipase A1/A2: YPN_0130.
* 2-Acyl-sn-glycero-3-phosphoethanolamine => Phosphatidylethanolamine. Acyl-[acyl-carrier protein] + 2-Acyl-sn-glycero-3-phosphoethanolamine <=> Acyl-carrier protein + Phosphatidylethanolamine (R04864, EC 2.3.1.40). Catalysed by acyl-[acyl-carrier-protein]-phospholipid O-acyltransferase / long-chain-fatty-acid--[acyl-carrier-protein] ligase: YPN_2996.
* CDP-diacylglycerol => Phosphatidate. CDP-diacylglycerol + H2O <=> CMP + Phosphatidate (R01797, EC 3.6.1.26). Catalysed by CDP-diacylglycerol pyrophosphatase: YPN_3636.
* CDP-diacylglycerol => Phosphatidylglycerophosphate. CDP-diacylglycerol + sn-Glycerol 3-phosphate <=> CMP + Phosphatidylglycerophosphate (R01801, EC 2.7.8.5). Catalysed by CDP-diacylglycerol---glycerol-3-phosphate 3-phosphatidyltransferase: YPN_2257.
* Phosphatidylglycerophosphate => Phosphatidylglycerol. Phosphatidylglycerophosphate + H2O <=> Phosphatidylglycerol + Orthophosphate (R02029, EC 3.1.3.27). Catalysed by phosphatidylglycerophosphatase A: YPN_0909; phosphatidylglycerophosphatase B: YPN_1692; phosphatidylglycerophosphatase C: YPN_1215.
* Phosphatidylglycerol => Cardiolipin. 2 Phosphatidylglycerol <=> Cardiolipin + Glycerol (R07390, EC 2.7.8.-). Catalysed by cardiolipin synthase A/B: YPN_1655.

Other genes on the map:
* YPN_0134: lysophospholipase [K01048; EC 3.1.1.5]

Modules complete in this genome:
* Phosphatidylethanolamine (PE) biosynthesis, PA => PS => PE (M00093)
